modelSCE_HSA (edkerk/pcSecYeastSpecies): Reactions with no subsystem (part 113 of 132)
Organism: Saccharomyces cerevisiae S288C
21267 reactions and 874 genes.

19091. r_YPL097W_peptide_translation
   1974 H2O + 987 ATP + 987 GTP + 23 Ala-tRNA(Ala) + 28 Arg-tRNA(Arg) + 29 Asn-tRNA(Asn) + 29 Asp-tRNA(Asp) + 7 Cys-tRNA(Cys) + 22 Gln-tRNA(Gln) + 20 Glu-tRNA(Glu) + 34 Gly-tRNA(Gly) + 8 His-tRNA(His) + 35 Ile-tRNA(Ile) + 55 Leu-tRNA(Leu) + 34 Lys-tRNA(Lys) + 8 Met-tRNA(Met) + 22 Phe-tRNA(Phe) + 16 Pro-tRNA(Pro) + 43 Ser-tRNA(Ser) + 25 Thr-tRNA(Thr) + 3 Trp-tRNA(Trp) + 19 Tyr-tRNA(Tyr) + 33 Val-tRNA(Val) → 1974 H+ + 1974 phosphate + 987 ADP + 987 GDP + 23 tRNA(Ala) + 28 tRNA(Arg) + 29 tRNA(Asn) + 29 tRNA(Asp) + 7 tRNA(Cys) + 22 tRNA(Gln) + 20 tRNA(Glu) + 34 tRNA(Gly) + 8 tRNA(His) + 35 tRNA(Ile) + 55 tRNA(Leu) + 34 tRNA(Lys) + 8 tRNA(Met) + 22 tRNA(Phe) + 16 tRNA(Pro) + 43 tRNA(Ser) + 25 tRNA(Thr) + 3 tRNA(Trp) + 19 tRNA(Tyr) + 33 tRNA(Val) + YPL097W_peptide  (cytoplasm)

19092. r_YPL104W_peptide_translation
   2638 H2O + 1319 ATP + 1319 GTP + 35 Ala-tRNA(Ala) + 34 Arg-tRNA(Arg) + 37 Asn-tRNA(Asn) + 39 Asp-tRNA(Asp) + 8 Cys-tRNA(Cys) + 23 Gln-tRNA(Gln) + 46 Glu-tRNA(Glu) + 32 Gly-tRNA(Gly) + 12 His-tRNA(His) + 43 Ile-tRNA(Ile) + 62 Leu-tRNA(Leu) + 61 Lys-tRNA(Lys) + 16 Met-tRNA(Met) + 39 Phe-tRNA(Phe) + 34 Pro-tRNA(Pro) + 45 Ser-tRNA(Ser) + 30 Thr-tRNA(Thr) + 5 Trp-tRNA(Trp) + 22 Tyr-tRNA(Tyr) + 36 Val-tRNA(Val) → 2638 H+ + 2638 phosphate + 1319 ADP + 1319 GDP + 35 tRNA(Ala) + 34 tRNA(Arg) + 37 tRNA(Asn) + 39 tRNA(Asp) + 8 tRNA(Cys) + 23 tRNA(Gln) + 46 tRNA(Glu) + 32 tRNA(Gly) + 12 tRNA(His) + 43 tRNA(Ile) + 62 tRNA(Leu) + 61 tRNA(Lys) + 16 tRNA(Met) + 39 tRNA(Phe) + 34 tRNA(Pro) + 45 tRNA(Ser) + 30 tRNA(Thr) + 5 tRNA(Trp) + 22 tRNA(Tyr) + 36 tRNA(Val) + YPL104W_peptide  (cytoplasm)

19093. r_YPL110C_peptide_translation
   4898 H2O + 2449 ATP + 2449 GTP + 74 Ala-tRNA(Ala) + 55 Arg-tRNA(Arg) + 88 Asn-tRNA(Asn) + 73 Asp-tRNA(Asp) + 14 Cys-tRNA(Cys) + 35 Gln-tRNA(Gln) + 82 Glu-tRNA(Glu) + 58 Gly-tRNA(Gly) + 37 His-tRNA(His) + 88 Ile-tRNA(Ile) + 136 Leu-tRNA(Leu) + 87 Lys-tRNA(Lys) + 24 Met-tRNA(Met) + 47 Phe-tRNA(Phe) + 44 Pro-tRNA(Pro) + 102 Ser-tRNA(Ser) + 64 Thr-tRNA(Thr) + 13 Trp-tRNA(Trp) + 33 Tyr-tRNA(Tyr) + 70 Val-tRNA(Val) → 4898 H+ + 4898 phosphate + 2449 ADP + 2449 GDP + 74 tRNA(Ala) + 55 tRNA(Arg) + 88 tRNA(Asn) + 73 tRNA(Asp) + 14 tRNA(Cys) + 35 tRNA(Gln) + 82 tRNA(Glu) + 58 tRNA(Gly) + 37 tRNA(His) + 88 tRNA(Ile) + 136 tRNA(Leu) + 87 tRNA(Lys) + 24 tRNA(Met) + 47 tRNA(Phe) + 44 tRNA(Pro) + 102 tRNA(Ser) + 64 tRNA(Thr) + 13 tRNA(Trp) + 33 tRNA(Tyr) + 70 tRNA(Val) + YPL110C_peptide  (cytoplasm)

19094. r_YPL111W_peptide_translation
   1338 H2O + 669 ATP + 669 GTP + 26 Ala-tRNA(Ala) + 8 Arg-tRNA(Arg) + 13 Asn-tRNA(Asn) + 21 Asp-tRNA(Asp) + 6 Cys-tRNA(Cys) + 4 Gln-tRNA(Gln) + 20 Glu-tRNA(Glu) + 35 Gly-tRNA(Gly) + 10 His-tRNA(His) + 21 Ile-tRNA(Ile) + 35 Leu-tRNA(Leu) + 22 Lys-tRNA(Lys) + 11 Met-tRNA(Met) + 6 Phe-tRNA(Phe) + 18 Pro-tRNA(Pro) + 22 Ser-tRNA(Ser) + 16 Thr-tRNA(Thr) + 3 Trp-tRNA(Trp) + 11 Tyr-tRNA(Tyr) + 26 Val-tRNA(Val) → 1338 H+ + 1338 phosphate + 669 ADP + 669 GDP + 26 tRNA(Ala) + 8 tRNA(Arg) + 13 tRNA(Asn) + 21 tRNA(Asp) + 6 tRNA(Cys) + 4 tRNA(Gln) + 20 tRNA(Glu) + 35 tRNA(Gly) + 10 tRNA(His) + 21 tRNA(Ile) + 35 tRNA(Leu) + 22 tRNA(Lys) + 11 tRNA(Met) + 6 tRNA(Phe) + 18 tRNA(Pro) + 22 tRNA(Ser) + 16 tRNA(Thr) + 3 tRNA(Trp) + 11 tRNA(Tyr) + 26 tRNA(Val) + YPL111W_peptide  (cytoplasm)

19095. r_YPL117C_peptide_translation
   1158 H2O + 579 ATP + 579 GTP + 13 Ala-tRNA(Ala) + 10 Arg-tRNA(Arg) + 22 Asn-tRNA(Asn) + 21 Asp-tRNA(Asp) + 7 Cys-tRNA(Cys) + 10 Gln-tRNA(Gln) + 28 Glu-tRNA(Glu) + 13 Gly-tRNA(Gly) + 10 His-tRNA(His) + 20 Ile-tRNA(Ile) + 26 Leu-tRNA(Leu) + 19 Lys-tRNA(Lys) + 8 Met-tRNA(Met) + 14 Phe-tRNA(Phe) + 14 Pro-tRNA(Pro) + 14 Ser-tRNA(Ser) + 16 Thr-tRNA(Thr) + 7 Trp-tRNA(Trp) + 6 Tyr-tRNA(Tyr) + 11 Val-tRNA(Val) → 1158 H+ + 1158 phosphate + 579 ADP + 579 GDP + 13 tRNA(Ala) + 10 tRNA(Arg) + 22 tRNA(Asn) + 21 tRNA(Asp) + 7 tRNA(Cys) + 10 tRNA(Gln) + 28 tRNA(Glu) + 13 tRNA(Gly) + 10 tRNA(His) + 20 tRNA(Ile) + 26 tRNA(Leu) + 19 tRNA(Lys) + 8 tRNA(Met) + 14 tRNA(Phe) + 14 tRNA(Pro) + 14 tRNA(Ser) + 16 tRNA(Thr) + 7 tRNA(Trp) + 6 tRNA(Tyr) + 11 tRNA(Val) + YPL117C_peptide  (cytoplasm)

19096. r_YPL132W_peptide_translation
   1206 H2O + 603 ATP + 603 GTP + 32 Ala-tRNA(Ala) + 22 Arg-tRNA(Arg) + 10 Asn-tRNA(Asn) + 20 Asp-tRNA(Asp) + 5 Cys-tRNA(Cys) + 9 Gln-tRNA(Gln) + 17 Glu-tRNA(Glu) + 11 Gly-tRNA(Gly) + 4 His-tRNA(His) + 24 Ile-tRNA(Ile) + 22 Leu-tRNA(Leu) + 20 Lys-tRNA(Lys) + 6 Met-tRNA(Met) + 20 Phe-tRNA(Phe) + 16 Pro-tRNA(Pro) + 20 Ser-tRNA(Ser) + 14 Thr-tRNA(Thr) + 2 Trp-tRNA(Trp) + 11 Tyr-tRNA(Tyr) + 16 Val-tRNA(Val) → 1206 H+ + 1206 phosphate + 603 ADP + 603 GDP + 32 tRNA(Ala) + 22 tRNA(Arg) + 10 tRNA(Asn) + 20 tRNA(Asp) + 5 tRNA(Cys) + 9 tRNA(Gln) + 17 tRNA(Glu) + 11 tRNA(Gly) + 4 tRNA(His) + 24 tRNA(Ile) + 22 tRNA(Leu) + 20 tRNA(Lys) + 6 tRNA(Met) + 20 tRNA(Phe) + 16 tRNA(Pro) + 20 tRNA(Ser) + 14 tRNA(Thr) + 2 tRNA(Trp) + 11 tRNA(Tyr) + 16 tRNA(Val) + YPL132W_peptide  (cytoplasm)

19097. r_YPL134C_peptide_translation
   1246 H2O + 623 ATP + 623 GTP + 25 Ala-tRNA(Ala) + 13 Arg-tRNA(Arg) + 11 Asn-tRNA(Asn) + 9 Asp-tRNA(Asp) + 2 Cys-tRNA(Cys) + 10 Gln-tRNA(Gln) + 12 Glu-tRNA(Glu) + 26 Gly-tRNA(Gly) + 4 His-tRNA(His) + 19 Ile-tRNA(Ile) + 28 Leu-tRNA(Leu) + 27 Lys-tRNA(Lys) + 9 Met-tRNA(Met) + 19 Phe-tRNA(Phe) + 16 Pro-tRNA(Pro) + 16 Ser-tRNA(Ser) + 20 Thr-tRNA(Thr) + 3 Trp-tRNA(Trp) + 11 Tyr-tRNA(Tyr) + 31 Val-tRNA(Val) → 1246 H+ + 1246 phosphate + 623 ADP + 623 GDP + 25 tRNA(Ala) + 13 tRNA(Arg) + 11 tRNA(Asn) + 9 tRNA(Asp) + 2 tRNA(Cys) + 10 tRNA(Gln) + 12 tRNA(Glu) + 26 tRNA(Gly) + 4 tRNA(His) + 19 tRNA(Ile) + 28 tRNA(Leu) + 27 tRNA(Lys) + 9 tRNA(Met) + 19 tRNA(Phe) + 16 tRNA(Pro) + 16 tRNA(Ser) + 20 tRNA(Thr) + 3 tRNA(Trp) + 11 tRNA(Tyr) + 31 tRNA(Val) + YPL134C_peptide  (cytoplasm)

19098. r_YPL135W_peptide_translation
   666 H2O + 333 ATP + 333 GTP + 16 Ala-tRNA(Ala) + 8 Arg-tRNA(Arg) + 6 Asn-tRNA(Asn) + 8 Asp-tRNA(Asp) + 3 Cys-tRNA(Cys) + 2 Gln-tRNA(Gln) + 6 Glu-tRNA(Glu) + 10 Gly-tRNA(Gly) + 4 His-tRNA(His) + 11 Ile-tRNA(Ile) + 15 Leu-tRNA(Leu) + 15 Lys-tRNA(Lys) + 9 Met-tRNA(Met) + 3 Phe-tRNA(Phe) + 10 Pro-tRNA(Pro) + 12 Ser-tRNA(Ser) + 11 Thr-tRNA(Thr) + 4 Tyr-tRNA(Tyr) + 13 Val-tRNA(Val) → 666 H+ + 666 phosphate + 333 ADP + 333 GDP + 16 tRNA(Ala) + 8 tRNA(Arg) + 6 tRNA(Asn) + 8 tRNA(Asp) + 3 tRNA(Cys) + 2 tRNA(Gln) + 6 tRNA(Glu) + 10 tRNA(Gly) + 4 tRNA(His) + 11 tRNA(Ile) + 15 tRNA(Leu) + 15 tRNA(Lys) + 9 tRNA(Met) + 3 tRNA(Phe) + 10 tRNA(Pro) + 12 tRNA(Ser) + 11 tRNA(Thr) + 4 tRNA(Tyr) + 13 tRNA(Val) + YPL135W_peptide  (cytoplasm)

19099. r_YPL147W_peptide_translation
   3486 H2O + 1743 ATP + 1743 GTP + 43 Ala-tRNA(Ala) + 54 Arg-tRNA(Arg) + 54 Asn-tRNA(Asn) + 49 Asp-tRNA(Asp) + 6 Cys-tRNA(Cys) + 25 Gln-tRNA(Gln) + 39 Glu-tRNA(Glu) + 43 Gly-tRNA(Gly) + 14 His-tRNA(His) + 77 Ile-tRNA(Ile) + 107 Leu-tRNA(Leu) + 65 Lys-tRNA(Lys) + 20 Met-tRNA(Met) + 49 Phe-tRNA(Phe) + 29 Pro-tRNA(Pro) + 63 Ser-tRNA(Ser) + 41 Thr-tRNA(Thr) + 9 Trp-tRNA(Trp) + 34 Tyr-tRNA(Tyr) + 50 Val-tRNA(Val) → 3486 H+ + 3486 phosphate + 1743 ADP + 1743 GDP + 43 tRNA(Ala) + 54 tRNA(Arg) + 54 tRNA(Asn) + 49 tRNA(Asp) + 6 tRNA(Cys) + 25 tRNA(Gln) + 39 tRNA(Glu) + 43 tRNA(Gly) + 14 tRNA(His) + 77 tRNA(Ile) + 107 tRNA(Leu) + 65 tRNA(Lys) + 20 tRNA(Met) + 49 tRNA(Phe) + 29 tRNA(Pro) + 63 tRNA(Ser) + 41 tRNA(Thr) + 9 tRNA(Trp) + 34 tRNA(Tyr) + 50 tRNA(Val) + YPL147W_peptide  (cytoplasm)

19100. r_YPL148C_peptide_translation
   698 H2O + 349 ATP + 349 GTP + 9 Ala-tRNA(Ala) + 8 Arg-tRNA(Arg) + 6 Asn-tRNA(Asn) + 8 Asp-tRNA(Asp) + 6 Cys-tRNA(Cys) + 5 Gln-tRNA(Gln) + 11 Glu-tRNA(Glu) + 8 Gly-tRNA(Gly) + 7 His-tRNA(His) + 8 Ile-tRNA(Ile) + 20 Leu-tRNA(Leu) + 15 Lys-tRNA(Lys) + 5 Met-tRNA(Met) + 10 Phe-tRNA(Phe) + 8 Pro-tRNA(Pro) + 12 Ser-tRNA(Ser) + 8 Thr-tRNA(Thr) + Trp-tRNA(Trp) + 9 Tyr-tRNA(Tyr) + 10 Val-tRNA(Val) → 698 H+ + 698 phosphate + 349 ADP + 349 GDP + 9 tRNA(Ala) + 8 tRNA(Arg) + 6 tRNA(Asn) + 8 tRNA(Asp) + 6 tRNA(Cys) + 5 tRNA(Gln) + 11 tRNA(Glu) + 8 tRNA(Gly) + 7 tRNA(His) + 8 tRNA(Ile) + 20 tRNA(Leu) + 15 tRNA(Lys) + 5 tRNA(Met) + 10 tRNA(Phe) + 8 tRNA(Pro) + 12 tRNA(Ser) + 8 tRNA(Thr) + tRNA(Trp) + 9 tRNA(Tyr) + 10 tRNA(Val) + YPL148C_peptide  (cytoplasm)

19101. r_YPL160W_peptide_translation
   4366 H2O + 2183 ATP + 2183 GTP + 97 Ala-tRNA(Ala) + 41 Arg-tRNA(Arg) + 39 Asn-tRNA(Asn) + 64 Asp-tRNA(Asp) + 13 Cys-tRNA(Cys) + 37 Gln-tRNA(Gln) + 99 Glu-tRNA(Glu) + 60 Gly-tRNA(Gly) + 20 His-tRNA(His) + 74 Ile-tRNA(Ile) + 77 Leu-tRNA(Leu) + 100 Lys-tRNA(Lys) + 28 Met-tRNA(Met) + 59 Phe-tRNA(Phe) + 52 Pro-tRNA(Pro) + 56 Ser-tRNA(Ser) + 57 Thr-tRNA(Thr) + 13 Trp-tRNA(Trp) + 52 Tyr-tRNA(Tyr) + 53 Val-tRNA(Val) → 4366 H+ + 4366 phosphate + 2183 ADP + 2183 GDP + 97 tRNA(Ala) + 41 tRNA(Arg) + 39 tRNA(Asn) + 64 tRNA(Asp) + 13 tRNA(Cys) + 37 tRNA(Gln) + 99 tRNA(Glu) + 60 tRNA(Gly) + 20 tRNA(His) + 74 tRNA(Ile) + 77 tRNA(Leu) + 100 tRNA(Lys) + 28 tRNA(Met) + 59 tRNA(Phe) + 52 tRNA(Pro) + 56 tRNA(Ser) + 57 tRNA(Thr) + 13 tRNA(Trp) + 52 tRNA(Tyr) + 53 tRNA(Val) + YPL160W_peptide  (cytoplasm)

19102. r_YPL172C_peptide_translation
   1854 H2O + 927 ATP + 927 GTP + 38 Ala-tRNA(Ala) + 24 Arg-tRNA(Arg) + 29 Asn-tRNA(Asn) + 12 Asp-tRNA(Asp) + 7 Cys-tRNA(Cys) + 15 Gln-tRNA(Gln) + 11 Glu-tRNA(Glu) + 29 Gly-tRNA(Gly) + 12 His-tRNA(His) + 31 Ile-tRNA(Ile) + 46 Leu-tRNA(Leu) + 27 Lys-tRNA(Lys) + 16 Met-tRNA(Met) + 21 Phe-tRNA(Phe) + 24 Pro-tRNA(Pro) + 32 Ser-tRNA(Ser) + 32 Thr-tRNA(Thr) + 12 Trp-tRNA(Trp) + 21 Tyr-tRNA(Tyr) + 24 Val-tRNA(Val) → 1854 H+ + 1854 phosphate + 927 ADP + 927 GDP + 38 tRNA(Ala) + 24 tRNA(Arg) + 29 tRNA(Asn) + 12 tRNA(Asp) + 7 tRNA(Cys) + 15 tRNA(Gln) + 11 tRNA(Glu) + 29 tRNA(Gly) + 12 tRNA(His) + 31 tRNA(Ile) + 46 tRNA(Leu) + 27 tRNA(Lys) + 16 tRNA(Met) + 21 tRNA(Phe) + 24 tRNA(Pro) + 32 tRNA(Ser) + 32 tRNA(Thr) + 12 tRNA(Trp) + 21 tRNA(Tyr) + 24 tRNA(Val) + YPL172C_peptide  (cytoplasm)

19103. r_YPL175W_peptide_translation
   1814 H2O + 907 ATP + 907 GTP + 21 Ala-tRNA(Ala) + 21 Arg-tRNA(Arg) + 19 Asn-tRNA(Asn) + 26 Asp-tRNA(Asp) + 7 Cys-tRNA(Cys) + 13 Gln-tRNA(Gln) + 23 Glu-tRNA(Glu) + 23 Gly-tRNA(Gly) + 17 His-tRNA(His) + 39 Ile-tRNA(Ile) + 41 Leu-tRNA(Leu) + 26 Lys-tRNA(Lys) + 12 Met-tRNA(Met) + 23 Phe-tRNA(Phe) + 17 Pro-tRNA(Pro) + 32 Ser-tRNA(Ser) + 33 Thr-tRNA(Thr) + 6 Trp-tRNA(Trp) + 13 Tyr-tRNA(Tyr) + 41 Val-tRNA(Val) → 1814 H+ + 1814 phosphate + 907 ADP + 907 GDP + 21 tRNA(Ala) + 21 tRNA(Arg) + 19 tRNA(Asn) + 26 tRNA(Asp) + 7 tRNA(Cys) + 13 tRNA(Gln) + 23 tRNA(Glu) + 23 tRNA(Gly) + 17 tRNA(His) + 39 tRNA(Ile) + 41 tRNA(Leu) + 26 tRNA(Lys) + 12 tRNA(Met) + 23 tRNA(Phe) + 17 tRNA(Pro) + 32 tRNA(Ser) + 33 tRNA(Thr) + 6 tRNA(Trp) + 13 tRNA(Tyr) + 41 tRNA(Val) + YPL175W_peptide  (cytoplasm)

19104. r_YPL188W_peptide_translation
   1662 H2O + 831 ATP + 831 GTP + 14 Ala-tRNA(Ala) + 19 Arg-tRNA(Arg) + 25 Asn-tRNA(Asn) + 23 Asp-tRNA(Asp) + 4 Cys-tRNA(Cys) + 14 Gln-tRNA(Gln) + 17 Glu-tRNA(Glu) + 23 Gly-tRNA(Gly) + 13 His-tRNA(His) + 29 Ile-tRNA(Ile) + 40 Leu-tRNA(Leu) + 28 Lys-tRNA(Lys) + 6 Met-tRNA(Met) + 19 Phe-tRNA(Phe) + 28 Pro-tRNA(Pro) + 40 Ser-tRNA(Ser) + 29 Thr-tRNA(Thr) + 4 Trp-tRNA(Trp) + 9 Tyr-tRNA(Tyr) + 31 Val-tRNA(Val) → 1662 H+ + 1662 phosphate + 831 ADP + 831 GDP + 14 tRNA(Ala) + 19 tRNA(Arg) + 25 tRNA(Asn) + 23 tRNA(Asp) + 4 tRNA(Cys) + 14 tRNA(Gln) + 17 tRNA(Glu) + 23 tRNA(Gly) + 13 tRNA(His) + 29 tRNA(Ile) + 40 tRNA(Leu) + 28 tRNA(Lys) + 6 tRNA(Met) + 19 tRNA(Phe) + 28 tRNA(Pro) + 40 tRNA(Ser) + 29 tRNA(Thr) + 4 tRNA(Trp) + 9 tRNA(Tyr) + 31 tRNA(Val) + YPL188W_peptide  (cytoplasm)

19105. r_YPL189W_peptide_translation
   2442 H2O + 1221 ATP + 1221 GTP + 34 Ala-tRNA(Ala) + 33 Arg-tRNA(Arg) + 37 Asn-tRNA(Asn) + 18 Asp-tRNA(Asp) + 9 Cys-tRNA(Cys) + 15 Gln-tRNA(Gln) + 23 Glu-tRNA(Glu) + 26 Gly-tRNA(Gly) + 12 His-tRNA(His) + 55 Ile-tRNA(Ile) + 68 Leu-tRNA(Leu) + 33 Lys-tRNA(Lys) + 18 Met-tRNA(Met) + 55 Phe-tRNA(Phe) + 22 Pro-tRNA(Pro) + 47 Ser-tRNA(Ser) + 25 Thr-tRNA(Thr) + 18 Trp-tRNA(Trp) + 27 Tyr-tRNA(Tyr) + 35 Val-tRNA(Val) → 2442 H+ + 2442 phosphate + 1221 ADP + 1221 GDP + 34 tRNA(Ala) + 33 tRNA(Arg) + 37 tRNA(Asn) + 18 tRNA(Asp) + 9 tRNA(Cys) + 15 tRNA(Gln) + 23 tRNA(Glu) + 26 tRNA(Gly) + 12 tRNA(His) + 55 tRNA(Ile) + 68 tRNA(Leu) + 33 tRNA(Lys) + 18 tRNA(Met) + 55 tRNA(Phe) + 22 tRNA(Pro) + 47 tRNA(Ser) + 25 tRNA(Thr) + 18 tRNA(Trp) + 27 tRNA(Tyr) + 35 tRNA(Val) + YPL189W_peptide  (cytoplasm)

19106. r_YPL206C_peptide_translation
   1290 H2O + 645 ATP + 645 GTP + 19 Ala-tRNA(Ala) + 12 Arg-tRNA(Arg) + 9 Asn-tRNA(Asn) + 20 Asp-tRNA(Asp) + 6 Cys-tRNA(Cys) + 4 Gln-tRNA(Gln) + 15 Glu-tRNA(Glu) + 15 Gly-tRNA(Gly) + 10 His-tRNA(His) + 26 Ile-tRNA(Ile) + 38 Leu-tRNA(Leu) + 29 Lys-tRNA(Lys) + 11 Met-tRNA(Met) + 18 Phe-tRNA(Phe) + 9 Pro-tRNA(Pro) + 16 Ser-tRNA(Ser) + 19 Thr-tRNA(Thr) + 11 Trp-tRNA(Trp) + 9 Tyr-tRNA(Tyr) + 26 Val-tRNA(Val) → 1290 H+ + 1290 phosphate + 645 ADP + 645 GDP + 19 tRNA(Ala) + 12 tRNA(Arg) + 9 tRNA(Asn) + 20 tRNA(Asp) + 6 tRNA(Cys) + 4 tRNA(Gln) + 15 tRNA(Glu) + 15 tRNA(Gly) + 10 tRNA(His) + 26 tRNA(Ile) + 38 tRNA(Leu) + 29 tRNA(Lys) + 11 tRNA(Met) + 18 tRNA(Phe) + 9 tRNA(Pro) + 16 tRNA(Ser) + 19 tRNA(Thr) + 11 tRNA(Trp) + 9 tRNA(Tyr) + 26 tRNA(Val) + YPL206C_peptide  (cytoplasm)

19107. r_YPL212C_peptide_translation
   2182 H2O + 1091 ATP + 1091 GTP + 43 Ala-tRNA(Ala) + 27 Arg-tRNA(Arg) + 26 Asn-tRNA(Asn) + 36 Asp-tRNA(Asp) + 5 Cys-tRNA(Cys) + 20 Gln-tRNA(Gln) + 51 Glu-tRNA(Glu) + 30 Gly-tRNA(Gly) + 9 His-tRNA(His) + 36 Ile-tRNA(Ile) + 32 Leu-tRNA(Leu) + 63 Lys-tRNA(Lys) + 13 Met-tRNA(Met) + 26 Phe-tRNA(Phe) + 29 Pro-tRNA(Pro) + 33 Ser-tRNA(Ser) + 18 Thr-tRNA(Thr) + 4 Trp-tRNA(Trp) + 21 Tyr-tRNA(Tyr) + 23 Val-tRNA(Val) → 2182 H+ + 2182 phosphate + 1091 ADP + 1091 GDP + 43 tRNA(Ala) + 27 tRNA(Arg) + 26 tRNA(Asn) + 36 tRNA(Asp) + 5 tRNA(Cys) + 20 tRNA(Gln) + 51 tRNA(Glu) + 30 tRNA(Gly) + 9 tRNA(His) + 36 tRNA(Ile) + 32 tRNA(Leu) + 63 tRNA(Lys) + 13 tRNA(Met) + 26 tRNA(Phe) + 29 tRNA(Pro) + 33 tRNA(Ser) + 18 tRNA(Thr) + 4 tRNA(Trp) + 21 tRNA(Tyr) + 23 tRNA(Val) + YPL212C_peptide  (cytoplasm)

19108. r_YPL214C_peptide_translation
   2166 H2O + 1083 ATP + 1083 GTP + 42 Ala-tRNA(Ala) + 16 Arg-tRNA(Arg) + 27 Asn-tRNA(Asn) + 28 Asp-tRNA(Asp) + 15 Cys-tRNA(Cys) + 17 Gln-tRNA(Gln) + 29 Glu-tRNA(Glu) + 44 Gly-tRNA(Gly) + 7 His-tRNA(His) + 38 Ile-tRNA(Ile) + 51 Leu-tRNA(Leu) + 34 Lys-tRNA(Lys) + 13 Met-tRNA(Met) + 17 Phe-tRNA(Phe) + 25 Pro-tRNA(Pro) + 41 Ser-tRNA(Ser) + 39 Thr-tRNA(Thr) + 4 Trp-tRNA(Trp) + 12 Tyr-tRNA(Tyr) + 42 Val-tRNA(Val) → 2166 H+ + 2166 phosphate + 1083 ADP + 1083 GDP + 42 tRNA(Ala) + 16 tRNA(Arg) + 27 tRNA(Asn) + 28 tRNA(Asp) + 15 tRNA(Cys) + 17 tRNA(Gln) + 29 tRNA(Glu) + 44 tRNA(Gly) + 7 tRNA(His) + 38 tRNA(Ile) + 51 tRNA(Leu) + 34 tRNA(Lys) + 13 tRNA(Met) + 17 tRNA(Phe) + 25 tRNA(Pro) + 41 tRNA(Ser) + 39 tRNA(Thr) + 4 tRNA(Trp) + 12 tRNA(Tyr) + 42 tRNA(Val) + YPL214C_peptide  (cytoplasm)

19109. r_YPL221W_peptide_translation
   3178 H2O + 1589 ATP + 1589 GTP + 70 Ala-tRNA(Ala) + 29 Arg-tRNA(Arg) + 44 Asn-tRNA(Asn) + 33 Asp-tRNA(Asp) + 15 Cys-tRNA(Cys) + 26 Gln-tRNA(Gln) + 33 Glu-tRNA(Glu) + 37 Gly-tRNA(Gly) + 10 His-tRNA(His) + 56 Ile-tRNA(Ile) + 72 Leu-tRNA(Leu) + 42 Lys-tRNA(Lys) + 26 Met-tRNA(Met) + 50 Phe-tRNA(Phe) + 22 Pro-tRNA(Pro) + 74 Ser-tRNA(Ser) + 48 Thr-tRNA(Thr) + 14 Trp-tRNA(Trp) + 40 Tyr-tRNA(Tyr) + 53 Val-tRNA(Val) → 3178 H+ + 3178 phosphate + 1589 ADP + 1589 GDP + 70 tRNA(Ala) + 29 tRNA(Arg) + 44 tRNA(Asn) + 33 tRNA(Asp) + 15 tRNA(Cys) + 26 tRNA(Gln) + 33 tRNA(Glu) + 37 tRNA(Gly) + 10 tRNA(His) + 56 tRNA(Ile) + 72 tRNA(Leu) + 42 tRNA(Lys) + 26 tRNA(Met) + 50 tRNA(Phe) + 22 tRNA(Pro) + 74 tRNA(Ser) + 48 tRNA(Thr) + 14 tRNA(Trp) + 40 tRNA(Tyr) + 53 tRNA(Val) + YPL221W_peptide  (cytoplasm)

19110. r_YPL227C_peptide_translation
   1342 H2O + 671 ATP + 671 GTP + 21 Ala-tRNA(Ala) + 20 Arg-tRNA(Arg) + 12 Asn-tRNA(Asn) + 18 Asp-tRNA(Asp) + 5 Cys-tRNA(Cys) + 8 Gln-tRNA(Gln) + 21 Glu-tRNA(Glu) + 18 Gly-tRNA(Gly) + 8 His-tRNA(His) + 37 Ile-tRNA(Ile) + 35 Leu-tRNA(Leu) + 25 Lys-tRNA(Lys) + 9 Met-tRNA(Met) + 19 Phe-tRNA(Phe) + 9 Pro-tRNA(Pro) + 20 Ser-tRNA(Ser) + 16 Thr-tRNA(Thr) + 3 Trp-tRNA(Trp) + 13 Tyr-tRNA(Tyr) + 18 Val-tRNA(Val) → 1342 H+ + 1342 phosphate + 671 ADP + 671 GDP + 21 tRNA(Ala) + 20 tRNA(Arg) + 12 tRNA(Asn) + 18 tRNA(Asp) + 5 tRNA(Cys) + 8 tRNA(Gln) + 21 tRNA(Glu) + 18 tRNA(Gly) + 8 tRNA(His) + 37 tRNA(Ile) + 35 tRNA(Leu) + 25 tRNA(Lys) + 9 tRNA(Met) + 19 tRNA(Phe) + 9 tRNA(Pro) + 20 tRNA(Ser) + 16 tRNA(Thr) + 3 tRNA(Trp) + 13 tRNA(Tyr) + 18 tRNA(Val) + YPL227C_peptide  (cytoplasm)

19111. r_YPL231W_peptide_translation
   7554 H2O + 3777 ATP + 3777 GTP + 182 Ala-tRNA(Ala) + 66 Arg-tRNA(Arg) + 74 Asn-tRNA(Asn) + 95 Asp-tRNA(Asp) + 10 Cys-tRNA(Cys) + 73 Gln-tRNA(Gln) + 163 Glu-tRNA(Glu) + 139 Gly-tRNA(Gly) + 30 His-tRNA(His) + 114 Ile-tRNA(Ile) + 157 Leu-tRNA(Leu) + 143 Lys-tRNA(Lys) + 45 Met-tRNA(Met) + 68 Phe-tRNA(Phe) + 80 Pro-tRNA(Pro) + 139 Ser-tRNA(Ser) + 107 Thr-tRNA(Thr) + 19 Trp-tRNA(Trp) + 56 Tyr-tRNA(Tyr) + 128 Val-tRNA(Val) → 7554 H+ + 7554 phosphate + 3777 ADP + 3777 GDP + 182 tRNA(Ala) + 66 tRNA(Arg) + 74 tRNA(Asn) + 95 tRNA(Asp) + 10 tRNA(Cys) + 73 tRNA(Gln) + 163 tRNA(Glu) + 139 tRNA(Gly) + 30 tRNA(His) + 114 tRNA(Ile) + 157 tRNA(Leu) + 143 tRNA(Lys) + 45 tRNA(Met) + 68 tRNA(Phe) + 80 tRNA(Pro) + 139 tRNA(Ser) + 107 tRNA(Thr) + 19 tRNA(Trp) + 56 tRNA(Tyr) + 128 tRNA(Val) + YPL231W_peptide  (cytoplasm)

19112. r_YPL234C_peptide_translation
   662 H2O + 331 ATP + 331 GTP + 17 Ala-tRNA(Ala) + 3 Arg-tRNA(Arg) + 4 Asn-tRNA(Asn) + 2 Asp-tRNA(Asp) + 5 Cys-tRNA(Cys) + 2 Gln-tRNA(Gln) + 4 Glu-tRNA(Glu) + 22 Gly-tRNA(Gly) + 2 His-tRNA(His) + 16 Ile-tRNA(Ile) + 21 Leu-tRNA(Leu) + 4 Lys-tRNA(Lys) + 9 Met-tRNA(Met) + 9 Phe-tRNA(Phe) + 6 Pro-tRNA(Pro) + 12 Ser-tRNA(Ser) + 6 Thr-tRNA(Thr) + 7 Tyr-tRNA(Tyr) + 14 Val-tRNA(Val) → 662 H+ + 662 phosphate + 331 ADP + 331 GDP + 17 tRNA(Ala) + 3 tRNA(Arg) + 4 tRNA(Asn) + 2 tRNA(Asp) + 5 tRNA(Cys) + 2 tRNA(Gln) + 4 tRNA(Glu) + 22 tRNA(Gly) + 2 tRNA(His) + 16 tRNA(Ile) + 21 tRNA(Leu) + 4 tRNA(Lys) + 9 tRNA(Met) + 9 tRNA(Phe) + 6 tRNA(Pro) + 12 tRNA(Ser) + 6 tRNA(Thr) + 7 tRNA(Tyr) + 14 tRNA(Val) + YPL234C_peptide  (cytoplasm)

19113. r_YPL244C_peptide_translation
   1362 H2O + 681 ATP + 681 GTP + 21 Ala-tRNA(Ala) + 6 Arg-tRNA(Arg) + 14 Asn-tRNA(Asn) + 9 Asp-tRNA(Asp) + 5 Cys-tRNA(Cys) + 15 Gln-tRNA(Gln) + 6 Glu-tRNA(Glu) + 23 Gly-tRNA(Gly) + 4 His-tRNA(His) + 25 Ile-tRNA(Ile) + 44 Leu-tRNA(Leu) + 29 Lys-tRNA(Lys) + 18 Met-tRNA(Met) + 20 Phe-tRNA(Phe) + 10 Pro-tRNA(Pro) + 25 Ser-tRNA(Ser) + 22 Thr-tRNA(Thr) + 9 Trp-tRNA(Trp) + 11 Tyr-tRNA(Tyr) + 24 Val-tRNA(Val) → 1362 H+ + 1362 phosphate + 681 ADP + 681 GDP + 21 tRNA(Ala) + 6 tRNA(Arg) + 14 tRNA(Asn) + 9 tRNA(Asp) + 5 tRNA(Cys) + 15 tRNA(Gln) + 6 tRNA(Glu) + 23 tRNA(Gly) + 4 tRNA(His) + 25 tRNA(Ile) + 44 tRNA(Leu) + 29 tRNA(Lys) + 18 tRNA(Met) + 20 tRNA(Phe) + 10 tRNA(Pro) + 25 tRNA(Ser) + 22 tRNA(Thr) + 9 tRNA(Trp) + 11 tRNA(Tyr) + 24 tRNA(Val) + YPL244C_peptide  (cytoplasm)

19114. r_YPL252C_peptide_translation
   694 H2O + 347 ATP + 347 GTP + 10 Ala-tRNA(Ala) + 8 Arg-tRNA(Arg) + 8 Asn-tRNA(Asn) + 13 Asp-tRNA(Asp) + 6 Cys-tRNA(Cys) + 4 Gln-tRNA(Gln) + 10 Glu-tRNA(Glu) + 12 Gly-tRNA(Gly) + 6 His-tRNA(His) + 11 Ile-tRNA(Ile) + 18 Leu-tRNA(Leu) + 9 Lys-tRNA(Lys) + 6 Met-tRNA(Met) + 5 Phe-tRNA(Phe) + 8 Pro-tRNA(Pro) + 12 Ser-tRNA(Ser) + 17 Thr-tRNA(Thr) + 4 Tyr-tRNA(Tyr) + 6 Val-tRNA(Val) → 694 H+ + 694 phosphate + 347 ADP + 347 GDP + 10 tRNA(Ala) + 8 tRNA(Arg) + 8 tRNA(Asn) + 13 tRNA(Asp) + 6 tRNA(Cys) + 4 tRNA(Gln) + 10 tRNA(Glu) + 12 tRNA(Gly) + 6 tRNA(His) + 11 tRNA(Ile) + 18 tRNA(Leu) + 9 tRNA(Lys) + 6 tRNA(Met) + 5 tRNA(Phe) + 8 tRNA(Pro) + 12 tRNA(Ser) + 17 tRNA(Thr) + 4 tRNA(Tyr) + 6 tRNA(Val) + YPL252C_peptide  (cytoplasm)

19115. r_YPL258C_peptide_translation
   2210 H2O + 1105 ATP + 1105 GTP + 43 Ala-tRNA(Ala) + 18 Arg-tRNA(Arg) + 27 Asn-tRNA(Asn) + 27 Asp-tRNA(Asp) + 17 Cys-tRNA(Cys) + 13 Gln-tRNA(Gln) + 43 Glu-tRNA(Glu) + 32 Gly-tRNA(Gly) + 14 His-tRNA(His) + 38 Ile-tRNA(Ile) + 53 Leu-tRNA(Leu) + 39 Lys-tRNA(Lys) + 8 Met-tRNA(Met) + 15 Phe-tRNA(Phe) + 27 Pro-tRNA(Pro) + 31 Ser-tRNA(Ser) + 35 Thr-tRNA(Thr) + 6 Trp-tRNA(Trp) + 25 Tyr-tRNA(Tyr) + 41 Val-tRNA(Val) → 2210 H+ + 2210 phosphate + 1105 ADP + 1105 GDP + 43 tRNA(Ala) + 18 tRNA(Arg) + 27 tRNA(Asn) + 27 tRNA(Asp) + 17 tRNA(Cys) + 13 tRNA(Gln) + 43 tRNA(Glu) + 32 tRNA(Gly) + 14 tRNA(His) + 38 tRNA(Ile) + 53 tRNA(Leu) + 39 tRNA(Lys) + 8 tRNA(Met) + 15 tRNA(Phe) + 27 tRNA(Pro) + 31 tRNA(Ser) + 35 tRNA(Thr) + 6 tRNA(Trp) + 25 tRNA(Tyr) + 41 tRNA(Val) + YPL258C_peptide  (cytoplasm)

19116. r_YPL262W_peptide_translation
   1958 H2O + 979 ATP + 979 GTP + 44 Ala-tRNA(Ala) + 15 Arg-tRNA(Arg) + 31 Asn-tRNA(Asn) + 15 Asp-tRNA(Asp) + 8 Cys-tRNA(Cys) + 26 Gln-tRNA(Gln) + 31 Glu-tRNA(Glu) + 37 Gly-tRNA(Gly) + 15 His-tRNA(His) + 30 Ile-tRNA(Ile) + 45 Leu-tRNA(Leu) + 35 Lys-tRNA(Lys) + 12 Met-tRNA(Met) + 22 Phe-tRNA(Phe) + 21 Pro-tRNA(Pro) + 34 Ser-tRNA(Ser) + 28 Thr-tRNA(Thr) + 2 Trp-tRNA(Trp) + 7 Tyr-tRNA(Tyr) + 31 Val-tRNA(Val) → 1958 H+ + 1958 phosphate + 979 ADP + 979 GDP + 44 tRNA(Ala) + 15 tRNA(Arg) + 31 tRNA(Asn) + 15 tRNA(Asp) + 8 tRNA(Cys) + 26 tRNA(Gln) + 31 tRNA(Glu) + 37 tRNA(Gly) + 15 tRNA(His) + 30 tRNA(Ile) + 45 tRNA(Leu) + 35 tRNA(Lys) + 12 tRNA(Met) + 22 tRNA(Phe) + 21 tRNA(Pro) + 34 tRNA(Ser) + 28 tRNA(Thr) + 2 tRNA(Trp) + 7 tRNA(Tyr) + 31 tRNA(Val) + YPL262W_peptide  (cytoplasm)

19117. r_YPL265W_peptide_translation
   2438 H2O + 1219 ATP + 1219 GTP + 45 Ala-tRNA(Ala) + 22 Arg-tRNA(Arg) + 25 Asn-tRNA(Asn) + 25 Asp-tRNA(Asp) + 9 Cys-tRNA(Cys) + 8 Gln-tRNA(Gln) + 23 Glu-tRNA(Glu) + 46 Gly-tRNA(Gly) + 5 His-tRNA(His) + 49 Ile-tRNA(Ile) + 57 Leu-tRNA(Leu) + 39 Lys-tRNA(Lys) + 17 Met-tRNA(Met) + 46 Phe-tRNA(Phe) + 23 Pro-tRNA(Pro) + 49 Ser-tRNA(Ser) + 29 Thr-tRNA(Thr) + 8 Trp-tRNA(Trp) + 37 Tyr-tRNA(Tyr) + 47 Val-tRNA(Val) → 2438 H+ + 2438 phosphate + 1219 ADP + 1219 GDP + 45 tRNA(Ala) + 22 tRNA(Arg) + 25 tRNA(Asn) + 25 tRNA(Asp) + 9 tRNA(Cys) + 8 tRNA(Gln) + 23 tRNA(Glu) + 46 tRNA(Gly) + 5 tRNA(His) + 49 tRNA(Ile) + 57 tRNA(Leu) + 39 tRNA(Lys) + 17 tRNA(Met) + 46 tRNA(Phe) + 23 tRNA(Pro) + 49 tRNA(Ser) + 29 tRNA(Thr) + 8 tRNA(Trp) + 37 tRNA(Tyr) + 47 tRNA(Val) + YPL265W_peptide  (cytoplasm)

19118. r_YPL268W_peptide_translation
   3482 H2O + 1741 ATP + 1741 GTP + 32 Ala-tRNA(Ala) + 48 Arg-tRNA(Arg) + 48 Asn-tRNA(Asn) + 45 Asp-tRNA(Asp) + 13 Cys-tRNA(Cys) + 39 Gln-tRNA(Gln) + 53 Glu-tRNA(Glu) + 34 Gly-tRNA(Gly) + 25 His-tRNA(His) + 69 Ile-tRNA(Ile) + 84 Leu-tRNA(Leu) + 73 Lys-tRNA(Lys) + 20 Met-tRNA(Met) + 47 Phe-tRNA(Phe) + 33 Pro-tRNA(Pro) + 77 Ser-tRNA(Ser) + 50 Thr-tRNA(Thr) + 9 Trp-tRNA(Trp) + 28 Tyr-tRNA(Tyr) + 43 Val-tRNA(Val) → 3482 H+ + 3482 phosphate + 1741 ADP + 1741 GDP + 32 tRNA(Ala) + 48 tRNA(Arg) + 48 tRNA(Asn) + 45 tRNA(Asp) + 13 tRNA(Cys) + 39 tRNA(Gln) + 53 tRNA(Glu) + 34 tRNA(Gly) + 25 tRNA(His) + 69 tRNA(Ile) + 84 tRNA(Leu) + 73 tRNA(Lys) + 20 tRNA(Met) + 47 tRNA(Phe) + 33 tRNA(Pro) + 77 tRNA(Ser) + 50 tRNA(Thr) + 9 tRNA(Trp) + 28 tRNA(Tyr) + 43 tRNA(Val) + YPL268W_peptide  (cytoplasm)

19119. r_YPL271W_peptide_translation
   254 H2O + 127 ATP + 127 GTP + 11 Ala-tRNA(Ala) + 3 Arg-tRNA(Arg) + 3 Asn-tRNA(Asn) + Asp-tRNA(Asp) + 4 Gln-tRNA(Gln) + 2 Glu-tRNA(Glu) + 2 Gly-tRNA(Gly) + 3 Ile-tRNA(Ile) + 4 Leu-tRNA(Leu) + 4 Lys-tRNA(Lys) + 2 Met-tRNA(Met) + Phe-tRNA(Phe) + 2 Pro-tRNA(Pro) + 7 Ser-tRNA(Ser) + 7 Thr-tRNA(Thr) + Trp-tRNA(Trp) + 4 Tyr-tRNA(Tyr) + 2 Val-tRNA(Val) → 254 H+ + 254 phosphate + 127 ADP + 127 GDP + 11 tRNA(Ala) + 3 tRNA(Arg) + 3 tRNA(Asn) + tRNA(Asp) + 4 tRNA(Gln) + 2 tRNA(Glu) + 2 tRNA(Gly) + 3 tRNA(Ile) + 4 tRNA(Leu) + 4 tRNA(Lys) + 2 tRNA(Met) + tRNA(Phe) + 2 tRNA(Pro) + 7 tRNA(Ser) + 7 tRNA(Thr) + tRNA(Trp) + 4 tRNA(Tyr) + 2 tRNA(Val) + YPL271W_peptide  (cytoplasm)

19120. r_YPL273W_peptide_translation
   1306 H2O + 653 ATP + 653 GTP + 16 Ala-tRNA(Ala) + 11 Arg-tRNA(Arg) + 24 Asn-tRNA(Asn) + 19 Asp-tRNA(Asp) + 6 Cys-tRNA(Cys) + 10 Gln-tRNA(Gln) + 23 Glu-tRNA(Glu) + 21 Gly-tRNA(Gly) + 5 His-tRNA(His) + 29 Ile-tRNA(Ile) + 29 Leu-tRNA(Leu) + 21 Lys-tRNA(Lys) + 6 Met-tRNA(Met) + 15 Phe-tRNA(Phe) + 16 Pro-tRNA(Pro) + 26 Ser-tRNA(Ser) + 16 Thr-tRNA(Thr) + 6 Trp-tRNA(Trp) + 12 Tyr-tRNA(Tyr) + 15 Val-tRNA(Val) → 1306 H+ + 1306 phosphate + 653 ADP + 653 GDP + 16 tRNA(Ala) + 11 tRNA(Arg) + 24 tRNA(Asn) + 19 tRNA(Asp) + 6 tRNA(Cys) + 10 tRNA(Gln) + 23 tRNA(Glu) + 21 tRNA(Gly) + 5 tRNA(His) + 29 tRNA(Ile) + 29 tRNA(Leu) + 21 tRNA(Lys) + 6 tRNA(Met) + 15 tRNA(Phe) + 16 tRNA(Pro) + 26 tRNA(Ser) + 16 tRNA(Thr) + 6 tRNA(Trp) + 12 tRNA(Tyr) + 15 tRNA(Val) + YPL273W_peptide  (cytoplasm)

19121. r_YPL274W_peptide_translation
   2354 H2O + 1177 ATP + 1177 GTP + 50 Ala-tRNA(Ala) + 21 Arg-tRNA(Arg) + 21 Asn-tRNA(Asn) + 16 Asp-tRNA(Asp) + 15 Cys-tRNA(Cys) + 16 Gln-tRNA(Gln) + 28 Glu-tRNA(Glu) + 46 Gly-tRNA(Gly) + 6 His-tRNA(His) + 54 Ile-tRNA(Ile) + 53 Leu-tRNA(Leu) + 26 Lys-tRNA(Lys) + 12 Met-tRNA(Met) + 41 Phe-tRNA(Phe) + 19 Pro-tRNA(Pro) + 62 Ser-tRNA(Ser) + 26 Thr-tRNA(Thr) + 10 Trp-tRNA(Trp) + 22 Tyr-tRNA(Tyr) + 44 Val-tRNA(Val) → 2354 H+ + 2354 phosphate + 1177 ADP + 1177 GDP + 50 tRNA(Ala) + 21 tRNA(Arg) + 21 tRNA(Asn) + 16 tRNA(Asp) + 15 tRNA(Cys) + 16 tRNA(Gln) + 28 tRNA(Glu) + 46 tRNA(Gly) + 6 tRNA(His) + 54 tRNA(Ile) + 53 tRNA(Leu) + 26 tRNA(Lys) + 12 tRNA(Met) + 41 tRNA(Phe) + 19 tRNA(Pro) + 62 tRNA(Ser) + 26 tRNA(Thr) + 10 tRNA(Trp) + 22 tRNA(Tyr) + 44 tRNA(Val) + YPL274W_peptide  (cytoplasm)

19122. r_YPL280W_peptide_translation
   954 H2O + 477 ATP + 477 GTP + 23 Ala-tRNA(Ala) + 8 Arg-tRNA(Arg) + 12 Asn-tRNA(Asn) + 15 Asp-tRNA(Asp) + Cys-tRNA(Cys) + Gln-tRNA(Gln) + 12 Glu-tRNA(Glu) + 22 Gly-tRNA(Gly) + 6 His-tRNA(His) + 19 Ile-tRNA(Ile) + 18 Leu-tRNA(Leu) + 19 Lys-tRNA(Lys) + 3 Met-tRNA(Met) + 15 Phe-tRNA(Phe) + 9 Pro-tRNA(Pro) + 15 Ser-tRNA(Ser) + 16 Thr-tRNA(Thr) + 2 Trp-tRNA(Trp) + 10 Tyr-tRNA(Tyr) + 12 Val-tRNA(Val) → 954 H+ + 954 phosphate + 477 ADP + 477 GDP + 23 tRNA(Ala) + 8 tRNA(Arg) + 12 tRNA(Asn) + 15 tRNA(Asp) + tRNA(Cys) + tRNA(Gln) + 12 tRNA(Glu) + 22 tRNA(Gly) + 6 tRNA(His) + 19 tRNA(Ile) + 18 tRNA(Leu) + 19 tRNA(Lys) + 3 tRNA(Met) + 15 tRNA(Phe) + 9 tRNA(Pro) + 15 tRNA(Ser) + 16 tRNA(Thr) + 2 tRNA(Trp) + 10 tRNA(Tyr) + 12 tRNA(Val) + YPL280W_peptide  (cytoplasm)

19123. r_YPL281C_peptide_translation
   1754 H2O + 877 ATP + 877 GTP + 46 Ala-tRNA(Ala) + 17 Arg-tRNA(Arg) + 21 Asn-tRNA(Asn) + 26 Asp-tRNA(Asp) + 7 Cys-tRNA(Cys) + 11 Gln-tRNA(Gln) + 32 Glu-tRNA(Glu) + 38 Gly-tRNA(Gly) + 10 His-tRNA(His) + 33 Ile-tRNA(Ile) + 37 Leu-tRNA(Leu) + 25 Lys-tRNA(Lys) + 9 Met-tRNA(Met) + 12 Phe-tRNA(Phe) + 16 Pro-tRNA(Pro) + 32 Ser-tRNA(Ser) + 19 Thr-tRNA(Thr) + 5 Trp-tRNA(Trp) + 14 Tyr-tRNA(Tyr) + 28 Val-tRNA(Val) → 1754 H+ + 1754 phosphate + 877 ADP + 877 GDP + 46 tRNA(Ala) + 17 tRNA(Arg) + 21 tRNA(Asn) + 26 tRNA(Asp) + 7 tRNA(Cys) + 11 tRNA(Gln) + 32 tRNA(Glu) + 38 tRNA(Gly) + 10 tRNA(His) + 33 tRNA(Ile) + 37 tRNA(Leu) + 25 tRNA(Lys) + 9 tRNA(Met) + 12 tRNA(Phe) + 16 tRNA(Pro) + 32 tRNA(Ser) + 19 tRNA(Thr) + 5 tRNA(Trp) + 14 tRNA(Tyr) + 28 tRNA(Val) + YPL281C_peptide  (cytoplasm)

19124. r_YPR001W_peptide_translation
   1950 H2O + 975 ATP + 975 GTP + 28 Ala-tRNA(Ala) + 21 Arg-tRNA(Arg) + 29 Asn-tRNA(Asn) + 16 Asp-tRNA(Asp) + 7 Cys-tRNA(Cys) + 17 Gln-tRNA(Gln) + 27 Glu-tRNA(Glu) + 40 Gly-tRNA(Gly) + 13 His-tRNA(His) + 32 Ile-tRNA(Ile) + 63 Leu-tRNA(Leu) + 28 Lys-tRNA(Lys) + 17 Met-tRNA(Met) + 19 Phe-tRNA(Phe) + 24 Pro-tRNA(Pro) + 41 Ser-tRNA(Ser) + 26 Thr-tRNA(Thr) + 6 Trp-tRNA(Trp) + 12 Tyr-tRNA(Tyr) + 21 Val-tRNA(Val) → 1950 H+ + 1950 phosphate + 975 ADP + 975 GDP + 28 tRNA(Ala) + 21 tRNA(Arg) + 29 tRNA(Asn) + 16 tRNA(Asp) + 7 tRNA(Cys) + 17 tRNA(Gln) + 27 tRNA(Glu) + 40 tRNA(Gly) + 13 tRNA(His) + 32 tRNA(Ile) + 63 tRNA(Leu) + 28 tRNA(Lys) + 17 tRNA(Met) + 19 tRNA(Phe) + 24 tRNA(Pro) + 41 tRNA(Ser) + 26 tRNA(Thr) + 6 tRNA(Trp) + 12 tRNA(Tyr) + 21 tRNA(Val) + YPR001W_peptide  (cytoplasm)

19125. r_YPR002W_peptide_translation
   2070 H2O + 1035 ATP + 1035 GTP + 46 Ala-tRNA(Ala) + 22 Arg-tRNA(Arg) + 27 Asn-tRNA(Asn) + 31 Asp-tRNA(Asp) + 6 Cys-tRNA(Cys) + 19 Gln-tRNA(Gln) + 23 Glu-tRNA(Glu) + 30 Gly-tRNA(Gly) + 14 His-tRNA(His) + 35 Ile-tRNA(Ile) + 51 Leu-tRNA(Leu) + 44 Lys-tRNA(Lys) + 13 Met-tRNA(Met) + 22 Phe-tRNA(Phe) + 20 Pro-tRNA(Pro) + 29 Ser-tRNA(Ser) + 28 Thr-tRNA(Thr) + 5 Trp-tRNA(Trp) + 17 Tyr-tRNA(Tyr) + 35 Val-tRNA(Val) → 2070 H+ + 2070 phosphate + 1035 ADP + 1035 GDP + 46 tRNA(Ala) + 22 tRNA(Arg) + 27 tRNA(Asn) + 31 tRNA(Asp) + 6 tRNA(Cys) + 19 tRNA(Gln) + 23 tRNA(Glu) + 30 tRNA(Gly) + 14 tRNA(His) + 35 tRNA(Ile) + 51 tRNA(Leu) + 44 tRNA(Lys) + 13 tRNA(Met) + 22 tRNA(Phe) + 20 tRNA(Pro) + 29 tRNA(Ser) + 28 tRNA(Thr) + 5 tRNA(Trp) + 17 tRNA(Tyr) + 35 tRNA(Val) + YPR002W_peptide  (cytoplasm)

19126. r_YPR003C_peptide_translation
   3022 H2O + 1511 ATP + 1511 GTP + 38 Ala-tRNA(Ala) + 34 Arg-tRNA(Arg) + 53 Asn-tRNA(Asn) + 31 Asp-tRNA(Asp) + 11 Cys-tRNA(Cys) + 12 Gln-tRNA(Gln) + 30 Glu-tRNA(Glu) + 47 Gly-tRNA(Gly) + 11 His-tRNA(His) + 70 Ile-tRNA(Ile) + 75 Leu-tRNA(Leu) + 33 Lys-tRNA(Lys) + 20 Met-tRNA(Met) + 46 Phe-tRNA(Phe) + 30 Pro-tRNA(Pro) + 85 Ser-tRNA(Ser) + 49 Thr-tRNA(Thr) + 2 Trp-tRNA(Trp) + 27 Tyr-tRNA(Tyr) + 51 Val-tRNA(Val) → 3022 H+ + 3022 phosphate + 1511 ADP + 1511 GDP + 38 tRNA(Ala) + 34 tRNA(Arg) + 53 tRNA(Asn) + 31 tRNA(Asp) + 11 tRNA(Cys) + 12 tRNA(Gln) + 30 tRNA(Glu) + 47 tRNA(Gly) + 11 tRNA(His) + 70 tRNA(Ile) + 75 tRNA(Leu) + 33 tRNA(Lys) + 20 tRNA(Met) + 46 tRNA(Phe) + 30 tRNA(Pro) + 85 tRNA(Ser) + 49 tRNA(Thr) + 2 tRNA(Trp) + 27 tRNA(Tyr) + 51 tRNA(Val) + YPR003C_peptide  (cytoplasm)

19127. r_YPR006C_peptide_translation
   2306 H2O + 1153 ATP + 1153 GTP + 40 Ala-tRNA(Ala) + 26 Arg-tRNA(Arg) + 24 Asn-tRNA(Asn) + 31 Asp-tRNA(Asp) + 6 Cys-tRNA(Cys) + 19 Gln-tRNA(Gln) + 41 Glu-tRNA(Glu) + 32 Gly-tRNA(Gly) + 13 His-tRNA(His) + 28 Ile-tRNA(Ile) + 50 Leu-tRNA(Leu) + 46 Lys-tRNA(Lys) + 18 Met-tRNA(Met) + 29 Phe-tRNA(Phe) + 21 Pro-tRNA(Pro) + 56 Ser-tRNA(Ser) + 35 Thr-tRNA(Thr) + 12 Trp-tRNA(Trp) + 16 Tyr-tRNA(Tyr) + 33 Val-tRNA(Val) → 2306 H+ + 2306 phosphate + 1153 ADP + 1153 GDP + 40 tRNA(Ala) + 26 tRNA(Arg) + 24 tRNA(Asn) + 31 tRNA(Asp) + 6 tRNA(Cys) + 19 tRNA(Gln) + 41 tRNA(Glu) + 32 tRNA(Gly) + 13 tRNA(His) + 28 tRNA(Ile) + 50 tRNA(Leu) + 46 tRNA(Lys) + 18 tRNA(Met) + 29 tRNA(Phe) + 21 tRNA(Pro) + 56 tRNA(Ser) + 35 tRNA(Thr) + 12 tRNA(Trp) + 16 tRNA(Tyr) + 33 tRNA(Val) + YPR006C_peptide  (cytoplasm)

19128. r_YPR011C_peptide_translation
   1310 H2O + 655 ATP + 655 GTP + 22 Ala-tRNA(Ala) + 19 Arg-tRNA(Arg) + 17 Asn-tRNA(Asn) + 7 Asp-tRNA(Asp) + 5 Cys-tRNA(Cys) + 15 Gln-tRNA(Gln) + 14 Glu-tRNA(Glu) + 30 Gly-tRNA(Gly) + 2 His-tRNA(His) + 15 Ile-tRNA(Ile) + 35 Leu-tRNA(Leu) + 15 Lys-tRNA(Lys) + 3 Met-tRNA(Met) + 15 Phe-tRNA(Phe) + 11 Pro-tRNA(Pro) + 30 Ser-tRNA(Ser) + 18 Thr-tRNA(Thr) + 6 Trp-tRNA(Trp) + 15 Tyr-tRNA(Tyr) + 33 Val-tRNA(Val) → 1310 H+ + 1310 phosphate + 655 ADP + 655 GDP + 22 tRNA(Ala) + 19 tRNA(Arg) + 17 tRNA(Asn) + 7 tRNA(Asp) + 5 tRNA(Cys) + 15 tRNA(Gln) + 14 tRNA(Glu) + 30 tRNA(Gly) + 2 tRNA(His) + 15 tRNA(Ile) + 35 tRNA(Leu) + 15 tRNA(Lys) + 3 tRNA(Met) + 15 tRNA(Phe) + 11 tRNA(Pro) + 30 tRNA(Ser) + 18 tRNA(Thr) + 6 tRNA(Trp) + 15 tRNA(Tyr) + 33 tRNA(Val) + YPR011C_peptide  (cytoplasm)

19129. r_YPR020W_peptide_translation
   466 H2O + 233 ATP + 233 GTP + 6 Ala-tRNA(Ala) + 3 Arg-tRNA(Arg) + 6 Asn-tRNA(Asn) + Cys-tRNA(Cys) + 7 Gln-tRNA(Gln) + 5 Glu-tRNA(Glu) + 10 Gly-tRNA(Gly) + 2 His-tRNA(His) + 8 Ile-tRNA(Ile) + 16 Leu-tRNA(Leu) + 13 Lys-tRNA(Lys) + 2 Met-tRNA(Met) + 3 Phe-tRNA(Phe) + 3 Pro-tRNA(Pro) + 11 Ser-tRNA(Ser) + 3 Thr-tRNA(Thr) + 10 Tyr-tRNA(Tyr) + 7 Val-tRNA(Val) → 466 H+ + 466 phosphate + 233 ADP + 233 GDP + 6 tRNA(Ala) + 3 tRNA(Arg) + 6 tRNA(Asn) + tRNA(Cys) + 7 tRNA(Gln) + 5 tRNA(Glu) + 10 tRNA(Gly) + 2 tRNA(His) + 8 tRNA(Ile) + 16 tRNA(Leu) + 13 tRNA(Lys) + 2 tRNA(Met) + 3 tRNA(Phe) + 3 tRNA(Pro) + 11 tRNA(Ser) + 3 tRNA(Thr) + 10 tRNA(Tyr) + 7 tRNA(Val) + YPR020W_peptide  (cytoplasm)

19130. r_YPR021C_peptide_translation
   3614 H2O + 1807 ATP + 1807 GTP + 42 Ala-tRNA(Ala) + 41 Arg-tRNA(Arg) + 76 Asn-tRNA(Asn) + 67 Asp-tRNA(Asp) + 8 Cys-tRNA(Cys) + 38 Gln-tRNA(Gln) + 45 Glu-tRNA(Glu) + 44 Gly-tRNA(Gly) + 18 His-tRNA(His) + 64 Ile-tRNA(Ile) + 98 Leu-tRNA(Leu) + 74 Lys-tRNA(Lys) + 13 Met-tRNA(Met) + 67 Phe-tRNA(Phe) + 23 Pro-tRNA(Pro) + 68 Ser-tRNA(Ser) + 38 Thr-tRNA(Thr) + 3 Trp-tRNA(Trp) + 42 Tyr-tRNA(Tyr) + 34 Val-tRNA(Val) → 3614 H+ + 3614 phosphate + 1807 ADP + 1807 GDP + 42 tRNA(Ala) + 41 tRNA(Arg) + 76 tRNA(Asn) + 67 tRNA(Asp) + 8 tRNA(Cys) + 38 tRNA(Gln) + 45 tRNA(Glu) + 44 tRNA(Gly) + 18 tRNA(His) + 64 tRNA(Ile) + 98 tRNA(Leu) + 74 tRNA(Lys) + 13 tRNA(Met) + 67 tRNA(Phe) + 23 tRNA(Pro) + 68 tRNA(Ser) + 38 tRNA(Thr) + 3 tRNA(Trp) + 42 tRNA(Tyr) + 34 tRNA(Val) + YPR021C_peptide  (cytoplasm)

19131. r_YPR026W_peptide_translation
   4850 H2O + 2425 ATP + 2425 GTP + 68 Ala-tRNA(Ala) + 44 Arg-tRNA(Arg) + 112 Asn-tRNA(Asn) + 84 Asp-tRNA(Asp) + 5 Cys-tRNA(Cys) + 37 Gln-tRNA(Gln) + 58 Glu-tRNA(Glu) + 66 Gly-tRNA(Gly) + 27 His-tRNA(His) + 86 Ile-tRNA(Ile) + 120 Leu-tRNA(Leu) + 61 Lys-tRNA(Lys) + 22 Met-tRNA(Met) + 49 Phe-tRNA(Phe) + 57 Pro-tRNA(Pro) + 106 Ser-tRNA(Ser) + 64 Thr-tRNA(Thr) + 18 Trp-tRNA(Trp) + 65 Tyr-tRNA(Tyr) + 63 Val-tRNA(Val) → 4850 H+ + 4850 phosphate + 2425 ADP + 2425 GDP + 68 tRNA(Ala) + 44 tRNA(Arg) + 112 tRNA(Asn) + 84 tRNA(Asp) + 5 tRNA(Cys) + 37 tRNA(Gln) + 58 tRNA(Glu) + 66 tRNA(Gly) + 27 tRNA(His) + 86 tRNA(Ile) + 120 tRNA(Leu) + 61 tRNA(Lys) + 22 tRNA(Met) + 49 tRNA(Phe) + 57 tRNA(Pro) + 106 tRNA(Ser) + 64 tRNA(Thr) + 18 tRNA(Trp) + 65 tRNA(Tyr) + 63 tRNA(Val) + YPR026W_peptide  (cytoplasm)

19132. r_YPR033C_peptide_translation
   2190 H2O + 1095 ATP + 1095 GTP + 52 Ala-tRNA(Ala) + 22 Arg-tRNA(Arg) + 16 Asn-tRNA(Asn) + 35 Asp-tRNA(Asp) + 5 Cys-tRNA(Cys) + 16 Gln-tRNA(Gln) + 40 Glu-tRNA(Glu) + 40 Gly-tRNA(Gly) + 6 His-tRNA(His) + 39 Ile-tRNA(Ile) + 44 Leu-tRNA(Leu) + 54 Lys-tRNA(Lys) + 13 Met-tRNA(Met) + 20 Phe-tRNA(Phe) + 15 Pro-tRNA(Pro) + 46 Ser-tRNA(Ser) + 28 Thr-tRNA(Thr) + 4 Trp-tRNA(Trp) + 17 Tyr-tRNA(Tyr) + 35 Val-tRNA(Val) → 2190 H+ + 2190 phosphate + 1095 ADP + 1095 GDP + 52 tRNA(Ala) + 22 tRNA(Arg) + 16 tRNA(Asn) + 35 tRNA(Asp) + 5 tRNA(Cys) + 16 tRNA(Gln) + 40 tRNA(Glu) + 40 tRNA(Gly) + 6 tRNA(His) + 39 tRNA(Ile) + 44 tRNA(Leu) + 54 tRNA(Lys) + 13 tRNA(Met) + 20 tRNA(Phe) + 15 tRNA(Pro) + 46 tRNA(Ser) + 28 tRNA(Thr) + 4 tRNA(Trp) + 17 tRNA(Tyr) + 35 tRNA(Val) + YPR033C_peptide  (cytoplasm)

19133. r_YPR035W_peptide_translation
   1486 H2O + 743 ATP + 743 GTP + 30 Ala-tRNA(Ala) + 22 Arg-tRNA(Arg) + 15 Asn-tRNA(Asn) + 23 Asp-tRNA(Asp) + 7 Cys-tRNA(Cys) + 12 Gln-tRNA(Gln) + 27 Glu-tRNA(Glu) + 35 Gly-tRNA(Gly) + 11 His-tRNA(His) + 24 Ile-tRNA(Ile) + 20 Leu-tRNA(Leu) + 21 Lys-tRNA(Lys) + 13 Met-tRNA(Met) + 13 Phe-tRNA(Phe) + 18 Pro-tRNA(Pro) + 21 Ser-tRNA(Ser) + 16 Thr-tRNA(Thr) + 7 Trp-tRNA(Trp) + 21 Tyr-tRNA(Tyr) + 15 Val-tRNA(Val) → 1486 H+ + 1486 phosphate + 743 ADP + 743 GDP + 30 tRNA(Ala) + 22 tRNA(Arg) + 15 tRNA(Asn) + 23 tRNA(Asp) + 7 tRNA(Cys) + 12 tRNA(Gln) + 27 tRNA(Glu) + 35 tRNA(Gly) + 11 tRNA(His) + 24 tRNA(Ile) + 20 tRNA(Leu) + 21 tRNA(Lys) + 13 tRNA(Met) + 13 tRNA(Phe) + 18 tRNA(Pro) + 21 tRNA(Ser) + 16 tRNA(Thr) + 7 tRNA(Trp) + 21 tRNA(Tyr) + 15 tRNA(Val) + YPR035W_peptide  (cytoplasm)

19134. r_YPR036W_peptide_translation
   1918 H2O + 959 ATP + 959 GTP + 23 Ala-tRNA(Ala) + 15 Arg-tRNA(Arg) + 29 Asn-tRNA(Asn) + 31 Asp-tRNA(Asp) + 7 Cys-tRNA(Cys) + 25 Gln-tRNA(Gln) + 32 Glu-tRNA(Glu) + 16 Gly-tRNA(Gly) + 11 His-tRNA(His) + 40 Ile-tRNA(Ile) + 70 Leu-tRNA(Leu) + 41 Lys-tRNA(Lys) + 6 Met-tRNA(Met) + 17 Phe-tRNA(Phe) + 9 Pro-tRNA(Pro) + 38 Ser-tRNA(Ser) + 21 Thr-tRNA(Thr) + 5 Trp-tRNA(Trp) + 11 Tyr-tRNA(Tyr) + 32 Val-tRNA(Val) → 1918 H+ + 1918 phosphate + 959 ADP + 959 GDP + 23 tRNA(Ala) + 15 tRNA(Arg) + 29 tRNA(Asn) + 31 tRNA(Asp) + 7 tRNA(Cys) + 25 tRNA(Gln) + 32 tRNA(Glu) + 16 tRNA(Gly) + 11 tRNA(His) + 40 tRNA(Ile) + 70 tRNA(Leu) + 41 tRNA(Lys) + 6 tRNA(Met) + 17 tRNA(Phe) + 9 tRNA(Pro) + 38 tRNA(Ser) + 21 tRNA(Thr) + 5 tRNA(Trp) + 11 tRNA(Tyr) + 32 tRNA(Val) + YPR036W_peptide  (cytoplasm)

19135. r_YPR047W_peptide_translation
   1882 H2O + 941 ATP + 941 GTP + 13 Ala-tRNA(Ala) + 28 Arg-tRNA(Arg) + 27 Asn-tRNA(Asn) + 32 Asp-tRNA(Asp) + 6 Cys-tRNA(Cys) + 12 Gln-tRNA(Gln) + 34 Glu-tRNA(Glu) + 19 Gly-tRNA(Gly) + 14 His-tRNA(His) + 35 Ile-tRNA(Ile) + 43 Leu-tRNA(Leu) + 40 Lys-tRNA(Lys) + 14 Met-tRNA(Met) + 19 Phe-tRNA(Phe) + 20 Pro-tRNA(Pro) + 32 Ser-tRNA(Ser) + 28 Thr-tRNA(Thr) + 10 Trp-tRNA(Trp) + 15 Tyr-tRNA(Tyr) + 29 Val-tRNA(Val) → 1882 H+ + 1882 phosphate + 941 ADP + 941 GDP + 13 tRNA(Ala) + 28 tRNA(Arg) + 27 tRNA(Asn) + 32 tRNA(Asp) + 6 tRNA(Cys) + 12 tRNA(Gln) + 34 tRNA(Glu) + 19 tRNA(Gly) + 14 tRNA(His) + 35 tRNA(Ile) + 43 tRNA(Leu) + 40 tRNA(Lys) + 14 tRNA(Met) + 19 tRNA(Phe) + 20 tRNA(Pro) + 32 tRNA(Ser) + 28 tRNA(Thr) + 10 tRNA(Trp) + 15 tRNA(Tyr) + 29 tRNA(Val) + YPR047W_peptide  (cytoplasm)

19136. r_YPR058W_peptide_translation
   1234 H2O + 617 ATP + 617 GTP + 27 Ala-tRNA(Ala) + 16 Arg-tRNA(Arg) + 13 Asn-tRNA(Asn) + 9 Asp-tRNA(Asp) + 5 Cys-tRNA(Cys) + 12 Gln-tRNA(Gln) + 14 Glu-tRNA(Glu) + 31 Gly-tRNA(Gly) + 7 His-tRNA(His) + 14 Ile-tRNA(Ile) + 35 Leu-tRNA(Leu) + 17 Lys-tRNA(Lys) + 10 Met-tRNA(Met) + 16 Phe-tRNA(Phe) + 16 Pro-tRNA(Pro) + 16 Ser-tRNA(Ser) + 23 Thr-tRNA(Thr) + 2 Trp-tRNA(Trp) + 7 Tyr-tRNA(Tyr) + 18 Val-tRNA(Val) → 1234 H+ + 1234 phosphate + 617 ADP + 617 GDP + 27 tRNA(Ala) + 16 tRNA(Arg) + 13 tRNA(Asn) + 9 tRNA(Asp) + 5 tRNA(Cys) + 12 tRNA(Gln) + 14 tRNA(Glu) + 31 tRNA(Gly) + 7 tRNA(His) + 14 tRNA(Ile) + 35 tRNA(Leu) + 17 tRNA(Lys) + 10 tRNA(Met) + 16 tRNA(Phe) + 16 tRNA(Pro) + 16 tRNA(Ser) + 23 tRNA(Thr) + 2 tRNA(Trp) + 7 tRNA(Tyr) + 18 tRNA(Val) + YPR058W_peptide  (cytoplasm)